A KEGG organism pathway
Organism: Streptococcus sp. NPS 308 (Prokaryotes > Bacteria > Bacilli > Streptococcus)
Derived from the reference map by orthology, which does not show that the pathway is active here.

[Reaction sequence 1]
1) Acetyl-[acyl-carrier protein] + Malonyl-[acyl-carrier protein] => Acetoacetyl-[acp]. Acetyl-[acyl-carrier protein] + Malonyl-[acyl-carrier protein] <=> Acetoacetyl-[acp] + CO2 + Acyl-carrier protein (R04355, EC 2.3.1.179). Catalysed by 3-oxoacyl-[acyl-carrier-protein] synthase II: fabF (SNAG_1544).
2) Acetoacetyl-[acp] => (3R)-3-Hydroxybutanoyl-[acyl-carrier protein]. (3R)-3-Hydroxybutanoyl-[acyl-carrier protein] + NADP+ <=> Acetoacetyl-[acp] + NADPH + H+ (R04533, EC 1.1.1.100). Catalysed by 3-oxoacyl-[acyl-carrier protein] reductase: cpnA (SNAG_1213), fabG (SNAG_1545).
3) (3R)-3-Hydroxybutanoyl-[acyl-carrier protein] => But-2-enoyl-[acyl-carrier protein]. (3R)-3-Hydroxybutanoyl-[acyl-carrier protein] <=> But-2-enoyl-[acyl-carrier protein] + H2O (R04428, EC 4.2.1.59). Catalysed by 3-hydroxyacyl-[acyl-carrier-protein] dehydratase: fabZ (SNAG_1542).
4) But-2-enoyl-[acyl-carrier protein] => Butyryl-[acp]. Butyryl-[acp] + NAD+ <=> But-2-enoyl-[acyl-carrier protein] + NADH + H+ (R04429, EC 1.3.1.9). Catalysed by enoyl-[acyl-carrier protein] reductase II: SNAG_1547, SNAG_1859.
5) Butyryl-[acp] + Malonyl-[acyl-carrier protein] => 3-Oxohexanoyl-[acp]. Butyryl-[acp] + Malonyl-[acyl-carrier protein] <=> 3-Oxohexanoyl-[acp] + CO2 + Acyl-carrier protein (R04952, EC 2.3.1.179). Catalysed by 3-oxoacyl-[acyl-carrier-protein] synthase II: fabF.
6) 3-Oxohexanoyl-[acp] => (3R)-3-Hydroxyhexanoyl-[acyl-carrier protein]. (3R)-3-Hydroxyhexanoyl-[acyl-carrier protein] + NADP+ <=> 3-Oxohexanoyl-[acp] + NADPH + H+ (R04953, EC 1.1.1.100). Catalysed by 3-oxoacyl-[acyl-carrier protein] reductase: cpnA, fabG.
7) (3R)-3-Hydroxyhexanoyl-[acyl-carrier protein] => trans-Hex-2-enoyl-[acp]. (3R)-3-Hydroxyhexanoyl-[acyl-carrier protein] <=> trans-Hex-2-enoyl-[acp] + H2O (R04954, EC 4.2.1.59). Catalysed by 3-hydroxyacyl-[acyl-carrier-protein] dehydratase: fabZ.
8) trans-Hex-2-enoyl-[acp] => Hexanoyl-[acp]. Hexanoyl-[acp] + NAD+ <=> trans-Hex-2-enoyl-[acp] + NADH + H+ (R04955, EC 1.3.1.9). Catalysed by enoyl-[acyl-carrier protein] reductase II: SNAG_1547, SNAG_1859.
9) Hexanoyl-[acp] + Malonyl-[acyl-carrier protein] => 3-Oxooctanoyl-[acp]. Hexanoyl-[acp] + Malonyl-[acyl-carrier protein] <=> 3-Oxooctanoyl-[acp] + CO2 + Acyl-carrier protein (R04957, EC 2.3.1.179). Catalysed by 3-oxoacyl-[acyl-carrier-protein] synthase II: fabF.
10) 3-Oxooctanoyl-[acp] => (3R)-3-Hydroxyoctanoyl-[acyl-carrier protein]. (3R)-3-Hydroxyoctanoyl-[acyl-carrier protein] + NADP+ <=> 3-Oxooctanoyl-[acp] + NADPH + H+ (R04536, EC 1.1.1.100). Catalysed by 3-oxoacyl-[acyl-carrier protein] reductase: cpnA, fabG.
11) (3R)-3-Hydroxyoctanoyl-[acyl-carrier protein] => trans-Oct-2-enoyl-[acp]. (3R)-3-Hydroxyoctanoyl-[acyl-carrier protein] <=> trans-Oct-2-enoyl-[acp] + H2O (R04537, EC 4.2.1.59). Catalysed by 3-hydroxyacyl-[acyl-carrier-protein] dehydratase: fabZ.
12) trans-Oct-2-enoyl-[acp] => Octanoyl-[acp]. Octanoyl-[acp] + NAD+ <=> trans-Oct-2-enoyl-[acp] + NADH + H+ (R04958, EC 1.3.1.9). Catalysed by enoyl-[acyl-carrier protein] reductase II: SNAG_1547, SNAG_1859.
13) Octanoyl-[acp] + Malonyl-[acyl-carrier protein] => 3-Oxodecanoyl-[acp]. Octanoyl-[acp] + Malonyl-[acyl-carrier protein] <=> 3-Oxodecanoyl-[acp] + CO2 + Acyl-carrier protein (R04960, EC 2.3.1.179). Catalysed by 3-oxoacyl-[acyl-carrier-protein] synthase II: fabF.
14) 3-Oxodecanoyl-[acp] => (3R)-3-Hydroxydecanoyl-[acyl-carrier protein]. (3R)-3-Hydroxydecanoyl-[acyl-carrier protein] + NADP+ <=> 3-Oxodecanoyl-[acp] + NADPH (R04534, EC 1.1.1.100). Catalysed by 3-oxoacyl-[acyl-carrier protein] reductase: cpnA, fabG.
15) (3R)-3-Hydroxydecanoyl-[acyl-carrier protein] => trans-Dec-2-enoyl-[acp]. (3R)-3-Hydroxydecanoyl-[acyl-carrier protein] <=> trans-Dec-2-enoyl-[acp] + H2O (R04535, EC 4.2.1.59). Catalysed by 3-hydroxyacyl-[acyl-carrier-protein] dehydratase: fabZ.
16) trans-Dec-2-enoyl-[acp] => Decanoyl-[acp]. Decanoyl-[acp] + NAD+ <=> trans-Dec-2-enoyl-[acp] + NADH + H+ (R04961, EC 1.3.1.9). Catalysed by enoyl-[acyl-carrier protein] reductase II: SNAG_1547, SNAG_1859.
17) Decanoyl-[acp] + Malonyl-[acyl-carrier protein] => 3-Oxododecanoyl-[acp]. Decanoyl-[acp] + Malonyl-[acyl-carrier protein] <=> 3-Oxododecanoyl-[acp] + CO2 + Acyl-carrier protein (R04963, EC 2.3.1.179). Catalysed by 3-oxoacyl-[acyl-carrier-protein] synthase II: fabF.
18) 3-Oxododecanoyl-[acp] => (3R)-3-Hydroxydodecanoyl-[acyl-carrier protein]. (3R)-3-Hydroxydodecanoyl-[acyl-carrier protein] + NADP+ <=> 3-Oxododecanoyl-[acp] + NADPH + H+ (R04964, EC 1.1.1.100). Catalysed by 3-oxoacyl-[acyl-carrier protein] reductase: cpnA, fabG.
19) (3R)-3-Hydroxydodecanoyl-[acyl-carrier protein] => trans-Dodec-2-enoyl-[acp]. (3R)-3-Hydroxydodecanoyl-[acyl-carrier protein] <=> trans-Dodec-2-enoyl-[acp] + H2O (R04965, EC 4.2.1.59). Catalysed by 3-hydroxyacyl-[acyl-carrier-protein] dehydratase: fabZ.
20) trans-Dodec-2-enoyl-[acp] => Dodecanoyl-[acyl-carrier protein]. Dodecanoyl-[acyl-carrier protein] + NAD+ <=> trans-Dodec-2-enoyl-[acp] + NADH + H+ (R04724, EC 1.3.1.9). Catalysed by enoyl-[acyl-carrier protein] reductase II: SNAG_1547, SNAG_1859.
21) Dodecanoyl-[acyl-carrier protein] + Malonyl-[acyl-carrier protein] => 3-Oxotetradecanoyl-[acp]. Dodecanoyl-[acyl-carrier protein] + Malonyl-[acyl-carrier protein] <=> 3-Oxotetradecanoyl-[acp] + CO2 + Acyl-carrier protein (R04726, EC 2.3.1.179). Catalysed by 3-oxoacyl-[acyl-carrier-protein] synthase II: fabF.
22) 3-Oxotetradecanoyl-[acp] => (3R)-3-Hydroxytetradecanoyl-[acyl-carrier protein]. (3R)-3-Hydroxytetradecanoyl-[acyl-carrier protein] + NADP+ <=> 3-Oxotetradecanoyl-[acp] + NADPH + H+ (R04566, EC 1.1.1.100). Catalysed by 3-oxoacyl-[acyl-carrier protein] reductase: cpnA, fabG.
23) (3R)-3-Hydroxytetradecanoyl-[acyl-carrier protein] => trans-Tetradec-2-enoyl-[acp]. (3R)-3-Hydroxytetradecanoyl-[acyl-carrier protein] <=> trans-Tetradec-2-enoyl-[acp] + H2O (R04568, EC 4.2.1.59). Catalysed by 3-hydroxyacyl-[acyl-carrier-protein] dehydratase: fabZ.
24) trans-Tetradec-2-enoyl-[acp] => Tetradecanoyl-[acp]. Tetradecanoyl-[acp] + NAD+ <=> trans-Tetradec-2-enoyl-[acp] + NADH + H+ (R04966, EC 1.3.1.9). Catalysed by enoyl-[acyl-carrier protein] reductase II: SNAG_1547, SNAG_1859.
25) Tetradecanoyl-[acp] + Malonyl-[acyl-carrier protein] => 3-Oxohexadecanoyl-[acp]. Tetradecanoyl-[acp] + Malonyl-[acyl-carrier protein] <=> 3-Oxohexadecanoyl-[acp] + CO2 + Acyl-carrier protein (R04968, EC 2.3.1.179). Catalysed by 3-oxoacyl-[acyl-carrier-protein] synthase II: fabF.
26) 3-Oxohexadecanoyl-[acp] => (3R)-3-Hydroxypalmitoyl-[acyl-carrier protein]. (3R)-3-Hydroxypalmitoyl-[acyl-carrier protein] + NADP+ <=> 3-Oxohexadecanoyl-[acp] + NADPH + H+ (R04543, EC 1.1.1.100). Catalysed by 3-oxoacyl-[acyl-carrier protein] reductase: cpnA, fabG.
27) (3R)-3-Hydroxypalmitoyl-[acyl-carrier protein] => trans-Hexadec-2-enoyl-[acp]. (3R)-3-Hydroxypalmitoyl-[acyl-carrier protein] <=> trans-Hexadec-2-enoyl-[acp] + H2O (R04544, EC 4.2.1.59). Catalysed by 3-hydroxyacyl-[acyl-carrier-protein] dehydratase: fabZ.
28) trans-Hexadec-2-enoyl-[acp] => Hexadecanoyl-[acp]. Hexadecanoyl-[acp] + NAD+ <=> trans-Hexadec-2-enoyl-[acp] + NADH + H+ (R04969, EC 1.3.1.9). Catalysed by enoyl-[acyl-carrier protein] reductase II: SNAG_1547, SNAG_1859.

[Reaction sequence 2 (genes listed for only part of it)]
1) Acetyl-CoA => Malonyl-CoA. ATP + Acetyl-CoA + HCO3- <=> ADP + Orthophosphate + Malonyl-CoA (R00742, EC 6.4.1.2). Catalysed by acetyl-CoA carboxylase, biotin carboxylase subunit: accC (SNAG_1541); acetyl-CoA carboxylase carboxyl transferase subunit alpha: accA (SNAG_1539); acetyl-CoA carboxylase carboxyl transferase subunit beta: accD (SNAG_1540); acetyl-CoA carboxylase biotin carboxyl carrier protein: accB (SNAG_1543).
2) Malonyl-CoA => Malonyl-[acyl-carrier protein]. Malonyl-CoA + Acyl-carrier protein <=> CoA + Malonyl-[acyl-carrier protein] (R01626, EC 2.3.1.39). Catalysed by [acyl-carrier-protein] S-malonyltransferase: fabD (SNAG_1546).
3) From the substrate of step 1: Acetyl-CoA => Acetyl-[acyl-carrier protein]. Reaction R01624. No gene is listed for this step.
4) Acetyl-[acyl-carrier protein] + Malonyl-[acyl-carrier protein] => Acetoacetyl-[acp]. Reaction R04355 (fabF), as in step 1 of reaction sequence 1.
  Alternative to steps 3-4: Acetyl-CoA + Malonyl-[acyl-carrier protein] => Acetoacetyl-[acp]. Acetyl-CoA + Malonyl-[acyl-carrier protein] <=> Acetoacetyl-[acp] + CoA + CO2 (R10707, EC 2.3.1.180). Catalysed by 3-oxoacyl-[acyl-carrier-protein] synthase III: fabH (SNAG_1549).

[Further reactions]
  3-Oxohexanoyl-CoA <=> Butanoyl-CoA + Acetyl-CoA. Acetyl-CoA + Butanoyl-CoA <=> CoA + 3-Oxohexanoyl-CoA (R01177, EC 2.3.1.9). Catalysed by acetyl-CoA C-acetyltransferase: thlA (SNAG_1866).
  Acetoacetyl-CoA <=> Acetyl-CoA. 2 Acetyl-CoA <=> CoA + Acetoacetyl-CoA (R00238, EC 2.3.1.9). Catalysed by acetyl-CoA C-acetyltransferase: thlA.
  Hexadecanoyl-[acp] => 3-Oxostearoyl-[acp]. Hexadecanoyl-[acp] + Malonyl-[acyl-carrier protein] <=> 3-Oxostearoyl-[acp] + Acyl-carrier protein + CO2 (R07762, EC 2.3.1.179). Catalysed by 3-oxoacyl-[acyl-carrier-protein] synthase II: fabF.
  3-Oxostearoyl-[acp] => (3R)-3-Hydroxyoctadecanoyl-[acyl-carrier protein]. 3-Oxostearoyl-[acp] + NADPH + H+ <=> (3R)-3-Hydroxyoctadecanoyl-[acyl-carrier protein] + NADP+ (R07763, EC 1.1.1.100). Catalysed by 3-oxoacyl-[acyl-carrier protein] reductase: cpnA, fabG.
  (3R)-3-Hydroxyoctadecanoyl-[acyl-carrier protein] => (2E)-Octadecenoyl-[acp]. (3R)-3-Hydroxyoctadecanoyl-[acyl-carrier protein] <=> (2E)-Octadecenoyl-[acp] + H2O (R07764, EC 2.3.1.-, 4.2.1.-). Catalysed by 3-hydroxyacyl-[acyl-carrier-protein] dehydratase: fabZ.
  (2E)-Octadecenoyl-[acp] => Octadecanoyl-[acyl-carrier protein]. (2E)-Octadecenoyl-[acp] + NADH + H+ <=> Octadecanoyl-[acyl-carrier protein] + NAD+ (R07765, EC 1.3.1.9). Catalysed by enoyl-[acyl-carrier protein] reductase II: SNAG_1547, SNAG_1859.

The pathway described above: Fatty acid metabolism - Streptococcus sp. NPS 308
KEGG pathway strn01212
Class: Pathway map

[Modules complete in this genome]
  Fatty acid biosynthesis, initiation (M00082)
  Fatty acid biosynthesis, elongation (M00083)
